AGORA2 Bacillus cereus ATCC 14579: Fatty acid oxidation
Organism: Bacillus cereus ATCC 14579
14 reactions and 21 genes.

- Acetyl-CoA + Butanoyl-CoA <-> 3-Oxohexanoyl-CoA + CoA in the cytosol. acetyl-CoA C-acyltransferase (butanoyl-CoA) (r) (EC 2.3.1.16), encoded by BC5344 or (BC5003 or BC4023 or BC3627) or (NP_833741.1 or NP_834674.1 or NP_833356.1 or BC5003 or BC4023 or NP_835006.1 or BC3627). MetaNetX MNXR343.
- Acetyl-CoA + Hexanoyl-CoA (n-C6:0CoA) <-> 3-Oxooctanoyl-CoA + CoA in the cytosol. acetyl-CoA C-acyltransferase (hexanoyl-CoA) (r) (EC 2.3.1.16), encoded by BC5344 or (BC3627 or BC5003 or BC4023). MetaNetX MNXR344.
- Acetyl-CoA + Octanoyl-CoA (n-C8:0CoA) <-> 3-Oxodecanoyl-CoA + CoA in the cytosol. acetyl-CoA C-acyltransferase (octanoyl-CoA) (r) (EC 2.3.1.16), encoded by BC5344 or (BC3627 or BC5003 or BC4023). MetaNetX MNXR345.
- Acetyl-CoA + Decanoyl-CoA (n-C10:0CoA) <-> 3-Oxododecanoyl-CoA + CoA in the cytosol. acetyl-CoA C-acyltransferase (decanoyl-CoA) (r) (EC 2.3.1.16), encoded by BC5344 or (BC3627 or BC4023 or BC5003). MetaNetX MNXR346.
- Acetyl-CoA + Dodecanoyl-CoA (n-C12:0CoA) <-> 3-Oxotetradecanoyl-CoA + CoA in the cytosol. acetyl-CoA C-acyltransferase (dodecanoyl-CoA) (r) (EC 2.3.1.16), encoded by BC5344 or (BC5003 or BC4023 or BC3627). MetaNetX MNXR347.
- Acetyl-CoA + Tetradecanoyl-CoA (n-C14:0CoA) <-> 3-oxopalmitoyl-CoA(4-) + CoA in the cytosol. acetyl-CoA C-acyltransferase (tetradecanoyl-CoA) (r) (EC 2.3.1.16), encoded by BC5344 or (BC4023 or BC5003 or BC3627). MetaNetX MNXR348.
- H2O + O-Acylcarnitine <-> R total + L-Carnitine + H+ in the cytosol. O-Acylcarnitine acylhydrolase, encoded by NP_833107.1 or BC3368.
- Acetyl-CoA + ATP + Bicarbonate -> ADP + H+ + Malonyl-CoA + phosphate in the cytosol. Acetyl Coenzyme A Carboxylase (EC 6.4.1.2), encoded by BC0563 or BC0474. Rhea 11311; KEGG R00742; MetaNetX MNXR95219.
- acyl carrier protein + Malonyl-CoA <-> CoA + Malonyl-[acyl-carrier protein] in the cytosol. Malonyl Coenzyme A-Acp Transacylase (EC 2.3.1.85), encoded by BC3850. MetaNetX MNXR35619.
- acyl carrier protein + Acetyl-CoA <-> Acetyl-ACP + CoA in the cytosol. Acetyl Coenzyme A Acp Transacylase (EC 2.3.1.38), encoded by BC1174 and BC1173. MetaNetX MNXR35617.
- (S)-3-Hydroxyacyl-CoA + NAD+ <-> 3-Oxoacyl-CoA + H+ + NADH in the cytosol. (3S)-3-Hydroxyacyl-CoA:NAD+ oxidoreductase, encoded by BC5004.
- NADP+ + (R)-3-Hydroxyacyl-CoA <-> 3-Oxoacyl-CoA + H+ + NADPH in the cytosol. (3R)-3-Hydroxyacyl-CoA:NADP+ oxidoreductase, encoded by BC1317 or NP_831099.1.
- 3-Hydroxybutanoyl-CoA + NADP+ <-> Acetoacetyl-CoA + 2 H+ + NADPH in the cytosol. (S)-3-Hydroxybutanoyl-CoA:NADP+ oxidoreductase, encoded by BC5343 or NP_835005.1.
- O2 + Palmitoyl-CoA (n-C16:0CoA) + All-trans-Retinol -> Retinyl Palmitate + CoA + H2O in the cytosol. Palmitoyl-CoA:retinol O-acyltransferase, encoded by BC5387.

Genes: BC5344, BC5003, BC4023, BC3627, NP_833741.1, NP_834674.1, NP_833356.1, NP_835006.1, NP_833107.1, BC3368, BC0563, BC0474, BC1174, BC1173, BC5004, BC1317, NP_831099.1, BC5343, NP_835005.1, BC3850, BC5387